A KEGG organism pathway
Organism: Francisella hispaniensis FSC454 (Prokaryotes > Bacteria > other Gammaproteobacteria > Francisella)
The steps and any description are KEGG's general ones. This genome's genes are matched to them by orthology.

Reaction sequence 1:
1. D-Fructose 6-phosphate => D-Glucosamine 6-phosphate. L-Glutamine + D-Fructose 6-phosphate <=> L-Glutamate + D-Glucosamine 6-phosphate (R00768, EC 2.6.1.16). Catalysed by glutamine---fructose-6-phosphate transaminase (isomerizing): FSC454_06155, FSC454_02235.
2. D-Glucosamine 6-phosphate <=> alpha-D-Glucosamine 1-phosphate. alpha-D-Glucosamine 1-phosphate <=> D-Glucosamine 6-phosphate (R02060, EC 5.4.2.10). Catalysed by phosphoglucosamine mutase: FSC454_08415.
3. alpha-D-Glucosamine 1-phosphate => N-Acetyl-alpha-D-glucosamine 1-phosphate. Acetyl-CoA + alpha-D-Glucosamine 1-phosphate <=> CoA + N-Acetyl-alpha-D-glucosamine 1-phosphate (R05332, EC 2.3.1.157). Catalysed by bifunctional UDP-N-acetylglucosamine pyrophosphorylase / glucosamine-1-phosphate N-acetyltransferase: FSC454_02230.
4. N-Acetyl-alpha-D-glucosamine 1-phosphate => UDP-N-acetyl-alpha-D-glucosamine. UTP + N-Acetyl-alpha-D-glucosamine 1-phosphate <=> Diphosphate + UDP-N-acetyl-alpha-D-glucosamine (R00416, EC 2.7.7.23). Catalysed by bifunctional UDP-N-acetylglucosamine pyrophosphorylase / glucosamine-1-phosphate N-acetyltransferase: FSC454_02230.
5. UDP-N-acetyl-alpha-D-glucosamine => UDP-N-acetyl-3-(1-carboxyvinyl)-D-glucosamine. Phosphoenolpyruvate + UDP-N-acetyl-alpha-D-glucosamine <=> UDP-N-acetyl-3-(1-carboxyvinyl)-D-glucosamine + Orthophosphate (R00660, EC 2.5.1.7). Catalysed by UDP-N-acetylglucosamine 1-carboxyvinyltransferase: FSC454_02075.
6. UDP-N-acetyl-3-(1-carboxyvinyl)-D-glucosamine => UDP-N-acetylmuramate. UDP-N-acetylmuramate + NAD+ <=> UDP-N-acetyl-3-(1-carboxyvinyl)-D-glucosamine + NADH + H+ (R03191, EC 1.3.1.98). Catalysed by UDP-N-acetylmuramate dehydrogenase: FSC454_02080. Alternatively: UDP-N-acetylmuramate + NADP+ <=> UDP-N-acetyl-3-(1-carboxyvinyl)-D-glucosamine + NADPH + H+ (R03192, EC 1.3.1.98). Catalysed by UDP-N-acetylmuramate dehydrogenase: FSC454_02080.

Reaction sequence 2:
1. alpha-D-Glucose => alpha-D-Glucose 6-phosphate. ATP + alpha-D-Glucose <=> ADP + alpha-D-Glucose 6-phosphate (R01786, EC 2.7.1.2). Catalysed by glucokinase: FSC454_02120; glucokinase: FSC454_02765, FSC454_05185, FSC454_02760.
2. alpha-D-Glucose 6-phosphate <=> D-Glucose 1-phosphate. D-Glucose 1-phosphate <=> alpha-D-Glucose 6-phosphate (R00959, EC 5.4.2.2). Catalysed by phosphoglucomutase: FSC454_02380.
3. D-Glucose 1-phosphate <=> UDP-glucose. UTP + D-Glucose 1-phosphate <=> Diphosphate + UDP-glucose (R00289, EC 2.7.7.9). Catalysed by UTP--glucose-1-phosphate uridylyltransferase: FSC454_06455.

Reaction sequence 3:
1. D-Fructose 6-phosphate <=> D-Mannose 6-phosphate. D-Mannose 6-phosphate <=> D-Fructose 6-phosphate (R00772, EC 5.3.1.8). Catalysed by mannose-6-phosphate isomerase: FSC454_01885.
2. D-Mannose 6-phosphate <=> D-Mannose 1-phosphate (R01818, EC 5.4.2.8). Catalysed by phosphomannomutase: FSC454_07310.
3. D-Mannose 1-phosphate <=> GDP-mannose. GTP + D-Mannose 1-phosphate <=> Diphosphate + GDP-mannose (R00885, EC 2.7.7.13). Catalysed by mannose-1-phosphate guanylyltransferase: FSC454_07315.

Further reactions:
  1,6-Anhydro-N-acetyl-beta-muramate => N-Acetylmuramic acid 6-phosphate. ATP + 1,6-Anhydro-N-acetyl-beta-muramate + H2O <=> ADP + N-Acetylmuramic acid 6-phosphate (R12755, EC 2.7.1.170). Catalysed by anhydro-N-acetylmuramic acid kinase: FSC454_03270.
  UDP-glucose => UDP-glucuronate. UDP-glucose + H2O + 2 NAD+ <=> UDP-glucuronate + 2 NADH + 2 H+ (R00286, EC 1.1.1.22). Catalysed by UDPglucose 6-dehydrogenase: FSC454_03840.
  alpha-D-Galactose 1-phosphate <=> UDP-alpha-D-galactose. UDP-glucose + alpha-D-Galactose 1-phosphate <=> D-Glucose 1-phosphate + UDP-alpha-D-galactose (R00955, EC 2.7.7.12). Catalysed by UDPglucose--hexose-1-phosphate uridylyltransferase: FSC454_06790.
  UDP-glucose <=> UDP-alpha-D-galactose (R00291, EC 5.1.3.2). Catalysed by UDP-glucose 4-epimerase: FSC454_03825, FSC454_03845.
  UDP-N-acetyl-alpha-D-glucosamine <=> UDP-N-acetyl-D-galactosamine (R00418, EC 5.1.3.7). Catalysed by UDP-N-acetylglucosamine/UDP-N-acetyl-alpha-D-glucosaminouronate 4-epimerase: FSC454_07360.
  Chitin => N-Acetyl-D-glucosamine. Chitin + H2O <=> N-Acetyl-D-glucosamine + Chitin (R01206, EC 3.2.1.14). Catalysed by chitinase: FSC454_09065, FSC454_02810.
  N-Acetyl-D-glucosamine 6-phosphate => D-Glucosamine 6-phosphate. N-Acetyl-D-glucosamine 6-phosphate + H2O <=> D-Glucosamine 6-phosphate + Acetate (R02059, EC 3.5.1.25). Catalysed by N-acetylglucosamine-6-phosphate deacetylase: FSC454_04430.
  Chitin => Chitobiose. Chitin + H2O <=> Chitobiose + Chitin (R02334, EC 3.2.1.14). Catalysed by chitinase: FSC454_09065, FSC454_02810.
  Chitobiose => N-Acetyl-D-glucosamine. Chitobiose + H2O <=> 2 N-Acetyl-D-glucosamine (R00022, EC 3.2.1.52). Catalysed by beta-N-acetylhexosaminidase: FSC454_05165.
  N-Acetylmuramic acid 6-phosphate <=> N-Acetyl-D-glucosamine 6-phosphate. (R)-Lactate + N-Acetyl-D-glucosamine 6-phosphate <=> N-Acetylmuramic acid 6-phosphate + H2O (R08555, EC 4.2.1.126). Catalysed by N-acetylmuramic acid 6-phosphate etherase: FSC454_07750.
  alpha-D-Glucose 6-phosphate <=> beta-D-Fructose 6-phosphate (R02740, EC 5.3.1.9). Catalysed by glucose-6-phosphate isomerase: FSC454_06910.
  alpha-D-Glucose 6-phosphate <=> D-Fructose 6-phosphate (R13199, EC 5.3.1.9). Catalysed by glucose-6-phosphate isomerase: FSC454_06910.
  D-Glucose 1-phosphate <=> ADP-glucose. ATP + D-Glucose 1-phosphate <=> Diphosphate + ADP-glucose (R00948, EC 2.7.7.27). Catalysed by glucose-1-phosphate adenylyltransferase: FSC454_02385.
  GDP-L-fucose <=> GDP-4-dehydro-6-deoxy-D-mannose. GDP-L-fucose + NADP+ <=> GDP-4-dehydro-6-deoxy-D-mannose + NADPH + H+ (R05692, EC 1.1.1.271). Catalysed by GDP-L-fucose synthase: FSC454_03875.
  D-Fructose => D-Fructose 6-phosphate. ATP + D-Fructose <=> ADP + D-Fructose 6-phosphate (R00760, EC 2.7.1.4). Catalysed by fructokinase: FSC454_02975.

Other genes on the map:
  FSC454_07385: dTDP-glucose 4,6-dehydratase [K15912; EC 4.2.1.135]
  FSC454_03870: GDP-mannose 4,6-dehydratase [K01711; EC 4.2.1.47]

The pathway described above: Amino sugar and nucleotide sugar metabolism - Francisella hispaniensis FSC454
KEGG pathway fhi00520
Class: Metabolism > Glycan biosynthesis and metabolism

Modules complete in this genome:
  UDP-Glc biosynthesis, Glc => UDP-Glc (M00549)
  UDP-GlcNAc biosynthesis, prokaryotes, Fru-6P => UDP-GlcNAc (M00909)
  UDP-MurNAc biosynthesis, Fru-6P => UDP-MurNAc (M00995)
  GDP-Man biosynthesis, Fru-6P => GDP-Man (M01000)
